Plasmodium falciparum 3D7_GCF_000002765.6.seed (wupeng1998/PEAR): ubiquinol-8 biosynthesis (eukaryotic)
Organism: Plasmodium falciparum 3D7
3 reactions.
The model file names no subsystems; reactions are grouped by the subsystem or pathway that their identifiers have in BiGG, VMH, KEGG or MetaCyc, so a group may be only a fragment of its pathway.

- NADPH + O2 + H+ + 3-Octaprenyl-4-hydroxybenzoate -> 3,4-dihydroxy-5-all-trans-octaprenylbenzoate + H2O + NADP in the cytosol. RXN-9277 (EC 1.14.13.-), no gene assigned.
- S-Adenosyl-L-methionine + 3,4-dihydroxy-5-all-trans-octaprenylbenzoate -> S-Adenosyl-homocysteine + H+ + 3-(3,7,11,15,19,23-octamethyltetracosa-2,6,10,14,18,22-hexaenyl) -4-hydroxy-5-methoxy-benzoic acid in the cytosol. 3-octaprenyl-4,5-dihydroxybenzoate methyltransferase (EC 2.1.1.114), no gene assigned.
- 3-(3,7,11,15,19,23-octamethyltetracosa-2,6,10,14,18,22-hexaenyl) -4-hydroxy-5-methoxy-benzoic acid + H+ -> 2-Octaprenyl-6-methoxyphenol + CO2 in the cytosol. RXN-9283 (EC 4.1.1.-), no gene assigned.